Linoleic acid metabolism in Puniceispirillum marinum (strain IMCC1322)
Subsystem of Path2Models BMID000000140445, a genome-scale metabolic model of Puniceispirillum marinum (strain IMCC1322). It holds 1 reaction and 1 gene.
The model assigns no subsystems; reactions are grouped by the KEGG pathway of their KEGG reaction, so a group may be only a fragment of its pathway. Arrows are two-way because the pipeline did not curate directions.

reaction | equation | compartment | EC | gene rule | PMID
MNXR60361_i: Linoleoyl-CoA,hydrogen-donor:oxygen oxidoreductase | 2 H2O + gamma-linolenate + an oxidized electron acceptor ⇌ AH2 + linoleate + dioxygen | intracellular | 1.14.19.-, 1.14.19.3 | MetaCyc_GI1I_607_MONOMER | -